One subsystem of Path2Models BMID000000141441, a genome-scale metabolic model of Lactobacillus plantarum (strain ST-III): 19 reactions and 8 genes.
The model assigns no subsystems; reactions are grouped by the KEGG pathway of their KEGG reaction, so a group may be only a fragment of its pathway. Arrows are two-way because the pipeline did not curate directions.

reaction | equation | compartment | EC | gene rule | PMID
dihydrofolate:NAD+ oxidoreductase | H(+) + NADH(2-) + folate <-> dihydrofolate(2-) + NAD(+) | intracellular | 1.5.1.3 | LPST_C1499 | -
5,6,7,8-tetrahydrofolate:NAD+ oxidoreductase | H(+) + NADH(2-) + dihydrofolate(2-) <-> (6S)-5,6,7,8-tetrahydrofolate + NAD(+) | intracellular | 1.5.1.3 | LPST_C1499 | -
5,6,7,8-tetrahydrofolate:NAD+ oxidoreductase | 2 H(+) + 2 NADH(2-) + folate <-> (6S)-5,6,7,8-tetrahydrofolate + 2 NAD(+) | intracellular | 1.5.1.3 | LPST_C1499 | -
5,6,7,8-tetrahydrofolate:NADP+ oxidoreductase | H(+) + dihydrofolate(2-) + NADPH <-> NADP(+) + (6S)-5,6,7,8-tetrahydrofolate | intracellular | 1.5.1.3 | LPST_C1499 | -
dihydrofolate:NADP+ oxidoreductase | H(+) + NADPH + folate <-> dihydrofolate(2-) + NADP(+) | intracellular | 1.5.1.3 | LPST_C1499 | -
7,8-dihydropteroate:L-glutamate ligase (ADP-forming) | H(+) + dihydrofolate(2-) + ADP + phosphate <-> ATP + L-glutamate + 7,8-dihydropteroate | intracellular | 6.3.2.12, 6.3.2.17 | LPST_C1922 or LPST_C2716 | -
2-amino-4-hydroxy-6-hydroxymethyl-7,8-dihydropteridine-diphosphate:4-aminobenzoate 2-amino-4-hydroxydihydropteridine-6-methenyltransferase | 2-Amino-4-hydroxy-6-hydroxymethyl-7,8-dihydropteridine diphosphate + 4-aminobenzoate <-> diphosphate(3-) + 7,8-dihydropteroate | intracellular | 2.5.1.15 | LPST_C2714 | -
2-amino-4-hydroxy-6-hydroxymethyl-7,8-dihydropteridine:4-aminobenzoate 2-amino-4-hydroxydihydropteridine-6-methenyltransferase | H2O + 7,8-dihydropteroate <-> 4-aminobenzoate + 2-amino-6-(hydroxymethyl)-7,8-dihydropteridin-4-ol | intracellular | 2.5.1.15 | LPST_C2714 | -
ATP:2-amino-4-hydroxy-6-hydroxymethyl-7,8-dihydropteridine 6'-pyrophosphotransferase | H(+) + 2-Amino-4-hydroxy-6-hydroxymethyl-7,8-dihydropteridine diphosphate + AMP <-> ATP + 2-amino-6-(hydroxymethyl)-7,8-dihydropteridin-4-ol | intracellular | 2.7.6.3 | LPST_C2718 | -
2-amino-4-hydroxy-6-(D-erythro-1,2,3-trihydroxypropyl)-7,8-dihydropteridine glycolaldehyde-lyase | 7,8-dihydroneopterin <-> glycolaldehyde + 2-amino-6-(hydroxymethyl)-7,8-dihydropteridin-4-ol | intracellular | 4.1.2.25 | LPST_C2719 | -
Tetrahydrofolyl-[Glu](n):L-glutamate gamma-ligase (ADP-forming) | Tetrahydrofolyl-[Glu](n) + ATP + L-glutamate <-> Tetrahydrofolyl-[Glu](n) + ADP + phosphate | intracellular | 6.3.2.17 | LPST_C1922 or LPST_C2716 | -
Tetrahydrofolate:L-glutamate gamma-ligase (ADP-forming) | ATP + (6S)-5,6,7,8-tetrahydrofolate + L-glutamate <-> a tetrahydrofolate-glutamate + ADP + phosphate | intracellular | 6.3.2.17 | LPST_C1922 or LPST_C2716 | -
5,6,7,8-tetrahydrofolate:NADP+ oxidoreductase | 2 H(+) + 2 NADPH + folate <-> 2 NADP(+) + (6S)-5,6,7,8-tetrahydrofolate | intracellular | 1.5.1.3 | LPST_C1499 | -
GTP 8,9-hydrolase | H(+) + H2O + GTP <-> Formamidopyrimidine nucleoside triphosphate | intracellular | 3.5.4.16 | LPST_C2717 | -
formamidopyrimidine nucleoside triphosphate amidohydrolase | H2O + Formamidopyrimidine nucleoside triphosphate <-> 2 H(+) + formate + triaminopyrimidine triphosphate | intracellular | 3.5.4.16 | LPST_C2717 | -
2,5-Diaminopyrimidine nucleoside triphosphate mutase | H(+) + triaminopyrimidine triphosphate <-> 2,5-Diamino-6-(5'-triphosphoryl-3',4'-trihydroxy-2'-oxopentyl)- amino-4-oxopyrimidine | intracellular | 3.5.4.16 | LPST_C2717 | -
2-Amino-4-hydroxy-6-(erythro-1,2,3-trihydroxypropyl) dihydropteridine triphosphate hydrolase | H(+) + H2O + 7,8-dihydroneopterin 3'-triphosphate(4-) <-> 2,5-Diamino-6-(5'-triphosphoryl-3',4'-trihydroxy-2'-oxopentyl)- amino-4-oxopyrimidine | intracellular | 3.5.4.16 | LPST_C2717 | -
2-amino-4-hydroxy-6-(erythro-1,2,3-trihydroxypropyl) dihydropteridine triphosphate lyase | H(+) + triphosphate(4-) + 6-pyruvoyl-5,6,7,8-tetrahydropterin <-> H(+) + 7,8-dihydroneopterin 3'-triphosphate(4-) | intracellular | 4.2.3.12 | LPST_C0043 | -
7,8-dihydroneopterin 3'-triphosphate acetaldehyde-lyase (6-carboxy-5,6,7,8-tetrahydropterin and triphosphate-forming) | H(+) + H2O + 7,8-dihydroneopterin 3'-triphosphate(4-) <-> 2 H(+) + 6-carboxy-5,6,7,8-tetrahydropterin + triphosphate(4-) + acetaldehyde | intracellular | 4.1.2.50 | LPST_C0043 | -

Subsystem: Folate biosynthesis